One subsystem of EL (cumbof/muODE), a genome-scale metabolic model of an organism or community that the file does not name: 13 reactions and 5 genes.

- NAD + L-Malate <-> H+ + NADH + Oxaloacetate in the cytosol. (S)-malate:NAD+ oxidoreductase (EC 1.1.1.37), encoded by CP001726_1_1138.
- L-Malate <-> H2O + Fumarate in the cytosol. (S)-malate hydro-lyase (fumarate-forming) (EC 4.2.1.2), no gene assigned.
- Fumarate + Menaquinol 8 -> Succinate + Menaquinone 8 in the cytosol. fumarate reductase (EC 1.3.5.1), no gene assigned.
- Succinate + Ubiquinone-8 -> Fumarate + Ubiquinol-8 in the cytosol. fumarate reductase complex (i.e. FRD, involved in anaerobic respiration, repressed in aerobic respiration) (EC 1.3.5.1), no gene assigned.
- Fumarate + 2-Demethylmenaquinol 8 -> Succinate + 2-Demethylmenaquinone 8 in the cytosol. fumarate reductase (EC 1.3.5.1), no gene assigned.
- Succinate + Ubiquinone-6 -> Fumarate + Ubiquinol-6 in the cytosol. Succinic dehydrogenase (EC 1.3.5.1), no gene assigned.
- Fumarate + Menaquinol6 -> Succinate + Menaquinone6 in the cytosol. fumarate reductase (EC 1.3.5.1), no gene assigned.
- Fumarate [cytosol] + mql7 [extracellular space] <-> Succinate [cytosol] + Menaquinone 7 [extracellular space]. succinate dehydrogenase (menaquinol 7:0 proton) (EC 1.3.5.1), no gene assigned.
- Fumarate [cytosol] + methymenaquinol 7 [extracellular space] -> Succinate [cytosol] + methylmenaquinone 7 [extracellular space]. succinate dehydrogenase (methylmenaquinol 7: 0proton) (EC 1.3.5.1), no gene assigned.
- NAD + 3-(3,5-Diiodo-4-hydroxyphenyl)lactate <-> H+ + NADH + 3,5-Diiodo-4-hydroxyphenylpyruvate in the cytosol. 3-(3,5-Diiodo-4-hydroxyphenyl)lactate:NAD+ oxidoreductase (EC 1.1.1.37), encoded by CP001726_1_1138.
- CO2 + H+ + Acetyl-CoA + 2 Reducedferredoxin <-> Pyruvate + CoA + 2 Oxidizedferredoxin in the cytosol. pyruvate ferredoxin oxidoreductase (EC 1.2.7.1), encoded by CP001726_1_421 and CP001726_1_422.
- Pyruvate + 2 H+ + CoA + FMN -> CO2 + Acetyl-CoA + FMNH2 in the cytosol. PDH2 (EC 1.2.7.1), encoded by CP001726_1_421 and CP001726_1_422.
- CoA + 2-Oxobutyrate + 2 Oxidizedferredoxin -> CO2 + H+ + Propionyl-CoA + 2 Reducedferredoxin in the cytosol. 2-oxobutanoate:ferredoxin 2-oxidoreductase (CoA-propionylating) (EC 1.2.7.1), encoded by (CP001726_1_1700 or CP001726_1_422) and (CP001726_1_1701 or CP001726_1_421).

Subsystem: incomplete reductive TCA cycle